One subsystem of 553190.4 (emmamglass/PATHGENN), a genome-scale metabolic model of Gardnerella vaginalis 409-05: 4 reactions and 6 genes.
The model file names no subsystems; reactions are grouped by the subsystem or pathway that their identifiers have in BiGG, VMH, KEGG or MetaCyc, so a group may be only a fragment of its pathway.
Gene identifiers with a prefix, such as gom:D7316_01316, appear to be sequence matches in KEGG and can belong to other species.

- Glycerol-3-phosphate + H2O → Glycerol + Phosphate in the cytosol. Sn-Glycerol-3-Phosphate Phosphohydrolase (EC 3.1.3.21), encoded by gom:D7316_01316 or gva:HMPREF0424_0678.
- Diglucosyl-diacylglycerol + Phosphatidylglycerol ⇌ Glycerophosphoglycoglycerolipid + 1,2-Diacyl-sn-glycerol in the cytosol. Phosphatidylglycerol:Membrane-Derived-Oligosaccharide-D-Glucose Glycerophosphotransferase (EC 2.7.8.20), encoded by clj:CLJU_c08770.
- 1,2-Diacyl-sn-glycerol + ATP ⇌ 1,2-diacyl-sn-glycerol 3-phosphate + ADP + H+ in the cytosol. ATP:1,2-diacylglycerol 3-phosphotransferase (EC 2.7.1.107), encoded by apr:Apre_0330 or bado:BBMN23_0398.
- UDP-glucose + 1,2-Diacyl-sn-glycerol ⇌ Glcbeta1->3acyl2Gro + UDP in the cytosol. UDPglucose:1,2-diacylglycerol 3-D-glucosyltransferase (EC 2.4.1.157, 2.4.1.336), encoded by gva:HMPREF0424_1138.

Genes: apr:Apre_0330, bado:BBMN23_0398, gom:D7316_01316, gva:HMPREF0424_0678, gva:HMPREF0424_1138, clj:CLJU_c08770

Subsystem: Glycerolipid metabolism